Cardiolipin Biosynthesis CL(12:0/a-17:0/21:0/i-24:0) (SMP0619331)

Organism: Rattus norvegicus
Category: Metabolite Pathway / Metabolic
Propagated by homology from SMP0192456

Description:
Cardiolipin (CL) is an important component of the inner mitochondrial membrane where it constitutes about 20% of the total lipid composition. It is essential for the optimal function of numerous enzymes that are involved in mitochondrial energy metabolism (Wikipedia). Cardiolipin biosynthesis occurs mainly in the mitochondria, but there also exists an alternative synthesis route for CDP-diacylglycerol that takes place in the endoplasmic reticulum. This second route may supplement this pathway. All membrane-localized enzymes are coloured dark green in the image. First, dihydroxyacetone phosphate (or glycerone phosphate) from glycolysis is used by the cytosolic enzyme glycerol-3-phosphate dehydrogenase [NAD(+)] to synthesize sn-glycerol 3-phosphate. Second, the mitochondrial outer membrane enzyme glycerol-3-phosphate acyltransferase esterifies an acyl-group to the sn-1 position of sn-glycerol 3-phosphate to form 1-acyl-sn-glycerol 3-phosphate (lysophosphatidic acid or LPA). Third, the enzyme 1-acyl-sn-glycerol-3-phosphate acyltransferase converts LPA into phosphatidic acid (PA or 1,2-diacyl-sn-glycerol 3-phosphate) by esterifying an acyl-group to the sn-2 position of the glycerol backbone. PA is then transferred to the inner mitochondrial membrane to continue cardiolipin synthesis. Fourth, magnesium-dependent phosphatidate cytidylyltransferase catalyzes the conversion of PA into CDP-diacylglycerol. Fifth, CDP-diacylglycerol--glycerol-3-phosphate 3-phosphatidyltransferase synthesizes phosphatidylglycerophosphate (PGP). Sixth, phosphatidylglycerophosphatase and protein-tyrosine phosphatase dephosphorylates PGP to form phosphatidylglycerol (PG). Last, cardiolipin synthase catalyzes the synthesis of cardiolipin by transferring a phosphatidyl group from a second CDP-diacylglycerol to PG. It requires a divalent metal cation cofactor.

References:
PMID 15057822, PMID 22673903, PMID 15489334, PMID 15632090